Pantothenate and CoA biosynthesis in Clostridioides difficile R20291
Subsystem of Clostridium difficile R20291 (klfurtado/2024_Cdiff_Mucus_Paper), a genome-scale metabolic model of Clostridioides difficile R20291. It holds 6 reactions and 5 genes.
The model file names no subsystems; reactions are grouped by the subsystem or pathway that their identifiers have in BiGG, VMH, KEGG or MetaCyc, so a group may be only a fragment of its pathway.

1. ATP:pantothenate 4-phosphotransferase (R03018_c)
   H2O [cytosol] + ATP [cytosol] + PAN [extracellular] => ADP [cytosol] + Phosphate [cytosol] + H+ [cytosol] + PAN [cytosol]
   Genes: 645463.3.peg.161
   KEGG R03018

2. ATP:pantothenate 4'-phosphotransferase (rxn12510_c), EC 2.7.1.33
   ATP + PAN => ADP + H+ + 4-phosphopantothenate  (cytosol)
   Genes: 645463.3.peg.3598

3. (R)-4'-Phosphopantothenate:L-cysteine ligase (rxn09177_c), EC 6.3.2.5
   CTP + L-Cysteine + 4-phosphopantothenate => PPi + CMP + 2 H+ + (R)-4'-Phosphopantothenoyl-L-cysteine  (cytosol)
   Genes: 645463.3.peg.2633

4. N-[(R)-4'-Phosphopantothenoyl]-L-cysteine carboxy-lyase (rxn02341_c), EC 4.1.1.36
   H+ + (R)-4'-Phosphopantothenoyl-L-cysteine => CO2 + Phosphopantetheine  (cytosol)
   Genes: 645463.3.peg.2633 and 645463.3.peg.2633

5. ATP:pantetheine-4'-phosphate adenylyltransferase (rxn02175_c), EC 2.7.7.3
   ATP + Phosphopantetheine => PPi + Dephospho-CoA  (cytosol)
   Genes: 645463.3.peg.2602

6. ATP:dephospho-CoA 3'-phosphotransferase (rxn00100_c), EC 2.7.1.24
   ATP + Dephospho-CoA => ADP + CoA + H+  (cytosol)
   Genes: 645463.3.peg.1032